L-glutamate degradation V (via hydroxyglutarate) in Diaphorobacter nitroreducens
Subsystem of Diaphorobacter-nitroreducens (paromita98/RECONSTRUCTION-OF-GENOME-SCALE-METABOLIC-MODEL), a genome-scale metabolic model of Diaphorobacter nitroreducens. It holds 34 reactions and 26 genes.

- H2O + NAD + L-Glutamate <=> H+ + NH3 + NADH + 2-Oxoglutarate in the cytosol. L-Glutamate:NAD+ oxidoreductase (deaminating) (EC 1.4.1.3), encoded by NZ_CP016278_1_2264237_2265577. KEGG R00243; MetaNetX MNXR100085.
- NAD + (S)-2-Hydroxyglutarate <=> H+ + NADH + 2-Oxoglutarate in the cytosol. (S)-alpha-hydroxyglutarate dehydrogenase (EC 1.1.1.399), encoded by NZ_CP016278_1_2350828_2349602. MetaNetX MNXR95630.
- NAD + 2-Hydroxyglutarate <=> H+ + NADH + 2-Oxoglutarate in the cytosol. rxn11732 (EC 1.1.1.399), encoded by NZ_CP016278_1_2350828_2349602. KEGG R08198; MetaNetX MNXR111769.
- NAD + (R)-2-Hydroxyglutarate <=> H+ + NADH + 2-Oxoglutarate in the cytosol. KETOGLUTREDUCT-RXN (EC 1.1.1.399), encoded by NZ_CP016278_1_2350828_2349602.
- NAD + (S)-3-Hydroxybutyryl-CoA <=> H+ + NADH + Acetoacetyl-CoA in the cytosol. (S)-3-Hydroxybutanoyl-CoA:NAD+ oxidoreductase (EC 1.1.1.35), encoded by NZ_CP016278_1_3775333_3777411 or NZ_CP016278_1_683472_685577. KEGG R01975; MetaNetX MNXR100541.
- 2 Acetyl-CoA <=> CoA + Acetoacetyl-CoA in the cytosol. Acetyl-CoA:acetyl-CoA C-acetyltransferase (EC 2.3.1.9), encoded by NZ_CP016278_1_1199726_1200907 or NZ_CP016278_1_1257000_1255831 or NZ_CP016278_1_2636002_2634809 or NZ_CP016278_1_3091537_3090332 or NZ_CP016278_1_3112547_3111384 or NZ_CP016278_1_3206280_3207449 or NZ_CP016278_1_3730617_3731780 or NZ_CP016278_1_3777578_3778768 or NZ_CP016278_1_3934413_3935609 or NZ_CP016278_1_685629_686795 or NZ_CP016278_1_824498_825670. KEGG R00238; MetaNetX MNXR95194.
- Acetate + Acetoacetyl-CoA <=> Acetyl-CoA + Acetoacetate in the cytosol. Acetoacetyl-CoA:acetate CoA-transferase (EC 2.8.3.1, 2.8.3.8), encoded by (NZ_CP016278_1_1166246_1165617 or NZ_CP016278_1_3933684_3934307) and NZ_CP016278_1_1166960_1165629. KEGG R01359; MetaNetX MNXR95193.
- Acetyl-CoA + Butyryl-CoA <=> CoA + 3-Oxohexanoyl-CoA in the cytosol. butanoyl-CoA:acetyl-CoA C-butanoyltransferase (EC 2.3.1.9, 2.3.1.16), encoded by NZ_CP016278_1_1199735_1200904 or NZ_CP016278_1_824498_825670. KEGG R01177; MetaNetX MNXR95196.
- NAD + (S)-Hydroxyhexanoyl-CoA <=> H+ + NADH + 3-Oxohexanoyl-CoA in the cytosol. (S)-Hydroxyhexanoyl-CoA:NAD+ oxidoreductase (EC 1.1.1.35), encoded by NZ_CP016278_1_3775333_3777411 or NZ_CP016278_1_683472_685577. KEGG R04748; MetaNetX MNXR100543.
- Acetate + Butyryl-CoA <=> Acetyl-CoA + Butyrate in the cytosol. Butanoyl-CoA:acetate CoA-transferase (EC 2.8.3.1, 2.8.3.8), encoded by (NZ_CP016278_1_1166246_1165617 or NZ_CP016278_1_3933684_3934307) and NZ_CP016278_1_1166960_1165629. KEGG R01179; MetaNetX MNXR106854.
- H+ + Acetyl-CoA + 3-Hydroxy-5-oxohexanoate <=> Acetate + 3-Hydroxy-5-oxohexanoyl-CoA in the cytosol. 3-hydroxy-5-oxohexanoyl-CoA:acetate CoA-transferase (EC 2.8.3.1, 2.8.3.8), encoded by (NZ_CP016278_1_1166246_1165617 or NZ_CP016278_1_3933684_3934307) and NZ_CP016278_1_1166960_1165629. KEGG R07832; MetaNetX MNXR111417.
- Acetate + Acyl-CoA => H+ + Acetyl-CoA + Alkanate in the cytosol. Acyl-CoA:acetate CoA-transferase (EC 2.8.3.1, 2.8.3.8), encoded by (NZ_CP016278_1_1166246_1165617 or NZ_CP016278_1_3933684_3934307) and NZ_CP016278_1_1166960_1165629. KEGG R00393; MetaNetX MNXR106511.
- Acetyl-CoA + Hexanoate <=> Acetate + Hexanoyl-CoA in the cytosol. Acetyl-CoA:hexanoate-CoA transferase (EC 2.8.3.1, 2.8.3.8), encoded by (NZ_CP016278_1_1166246_1165617 or NZ_CP016278_1_3933684_3934307) and NZ_CP016278_1_1166960_1165629.
- (S)-3-Hydroxybutyryl-CoA <=> H2O + Crotonyl-CoA in the cytosol. (S)-3-Hydroxybutanoyl-CoA hydro-lyase (EC 4.2.1.150), no gene assigned. KEGG R03026; MetaNetX MNXR97883.
- (R)-3-Hydroxybutanoyl-CoA <=> H2O + Crotonyl-CoA in the cytosol. (3R)-3-Hydroxybutanoyl-CoA hydro-lyase (EC 4.2.1.150), no gene assigned. KEGG R03027; MetaNetX MNXR107898.
- H2O + H+ + Crotonyl-CoA <=> 3-Hydroxybutanoyl-CoA in the cytosol. rxn03874 (EC 4.2.1.150), no gene assigned. KEGG R05595; MetaNetX MNXR109706.
- 2 NADH + Crotonyl-CoA + 2 Oxidizedferredoxin => 2 NAD + Butyryl-CoA + 2 Reducedferredoxin in the cytosol. Butyryl-CoA dehydrogenase (Etf complex) (EC 1.3.1.109), encoded by NZ_CP016278_1_1114588_1115733 or NZ_CP016278_1_3084849_3083740 or NZ_CP016278_1_3114427_3115554 or NZ_CP016278_1_3726821_3728005 or NZ_CP016278_1_3732605_3733732 or NZ_CP016278_1_375256_374084.
- NAD + (S)-3-Hydroxyhexadecanoyl-CoA <=> H+ + NADH + 3-Oxopalmitoyl-CoA in the cytosol. (S)-3-Hydroxyhexadecanoyl-CoA:NAD+ oxidoreductase (EC 1.1.1.35), encoded by NZ_CP016278_1_3775333_3777411 or NZ_CP016278_1_683472_685577. KEGG R04737; MetaNetX MNXR100548.
- NAD + (S)-3-Hydroxydodecanoyl-CoA <=> H+ + NADH + 3-Oxododecanoyl-CoA in the cytosol. (S)-3-Hydroxydodecanoyl-CoA:NAD+ oxidoreductase (EC 1.1.1.35), encoded by NZ_CP016278_1_3775333_3777411 or NZ_CP016278_1_683472_685577. KEGG R04741; MetaNetX MNXR100546.
- NAD + (S)-Hydroxydecanoyl-CoA <=> H+ + NADH + 3-Oxodecanoyl-CoA in the cytosol. (S)-Hydroxydecanoyl-CoA:NAD+ oxidoreductase (EC 1.1.1.35), encoded by NZ_CP016278_1_3775333_3777411 or NZ_CP016278_1_683472_685577. KEGG R04743; MetaNetX MNXR100545.
- NAD + (S)-Hydroxyoctanoyl-CoA <=> H+ + NADH + 3-Oxooctanoyl-CoA in the cytosol. (S)-Hydroxyoctanoyl-CoA:NAD+ oxidoreductase (EC 1.1.1.35), encoded by NZ_CP016278_1_3775333_3777411 or NZ_CP016278_1_683472_685577. KEGG R04745; MetaNetX MNXR100544.
- NAD + 3alpha,7alpha,24-Trihydroxy-5beta-cholestanoyl-CoA <=> H+ + NADH + 3alpha,7alpha-Dihydroxy-5beta-24-oxocholestanoyl-CoA in the cytosol. 3alpha,7alpha,24-trihydroxy-5beta-cholestanoyl-CoA:NAD+ oxidoreductase (EC 1.1.1.35), encoded by NZ_CP016278_1_3775333_3777411 or NZ_CP016278_1_683472_685577. KEGG R04810; MetaNetX MNXR109134.
- NAD + 3alpha,7alpha,12alpha,24-Tetrahydroxy-5beta-cholestanoyl-CoA <=> H+ + NADH + 3alpha,7alpha,12alpha-Trihydroxy-5beta-24-oxocholestanoyl-CoA in the cytosol. 3alpha,7alpha,12alpha,24-tetrahydroxy-5beta-cholestanoyl-CoA:NAD+ oxidoreductase (EC 1.1.1.35), encoded by NZ_CP016278_1_3775333_3777411 or NZ_CP016278_1_683472_685577. KEGG R04812; MetaNetX MNXR109136.
- NAD + (24R,25R)-3alpha,7alpha,12alpha,24-Tetrahydroxy-5beta-cholestan-26- oyl-CoA <=> H+ + NADH + 3alpha,7alpha,12alpha-Trihydroxy-5beta-24-oxocholestanoyl-CoA in the cytosol. 3alpha,7alpha,12alpha,24-tetrahydroxy-5beta-cholestanoyl-CoA:NAD+ oxidoreductase (EC 1.1.1.35), encoded by NZ_CP016278_1_3775333_3777411 or NZ_CP016278_1_683472_685577.
- NAD + (Hydroxymethylphenyl)succinyl-CoA <=> H+ + NADH + Benzoylsuccinyl-CoA in the cytosol. (3S)-3-Hydroxyacyl-CoA:NAD+ oxidoreductase (EC 1.1.1.35), encoded by NZ_CP016278_1_3775333_3777411 or NZ_CP016278_1_683472_685577. KEGG R05575; MetaNetX MNXR109693.
- H+ + NADH + 3-Oxoadipyl-CoA => NAD + (3S)-3-Hydroxyadipyl-CoA in the cytosol. (S)-3-hydroxyacyl-CoA:NAD+ oxidoreductase (EC 1.1.1.35), encoded by NZ_CP016278_1_3775333_3777411 or NZ_CP016278_1_683472_685577. KEGG R06941; MetaNetX MNXR100555.
- NAD + (S)-3-Hydroxyacyl-CoA <=> H+ + NADH + 3-Oxoacyl-CoA in the cytosol. (3S)-3-Hydroxyacyl-CoA:NAD+ oxidoreductase (EC 1.1.1.35), encoded by NZ_CP016278_1_3775333_3777411 or NZ_CP016278_1_683472_685577. KEGG R01778; MetaNetX MNXR100551.
- H+ + NADH + 3-Oxotetradecanoyl-CoA => NAD + (S)-3-Hydroxytetradecanoyl-CoA in the cytosol. (S)-3-Hydroxytetradecanoyl-CoA:NAD+ oxidoreductase (EC 1.1.1.35), encoded by NZ_CP016278_1_3775333_3777411 or NZ_CP016278_1_683472_685577. KEGG R04739; MetaNetX MNXR100547.
- NAD + 3-Hydroxy-OPC8-CoA <=> H+ + NADH + 3-Oxo-OPC8-CoA in the cytosol. rxn07680 (EC 1.1.1.35), encoded by NZ_CP016278_1_3775333_3777411 or NZ_CP016278_1_683472_685577. KEGG R07890; MetaNetX MNXR111473.
- NAD + 3-Hydroxy-OPC6-CoA <=> H+ + NADH + 3-Oxo-OPC6-CoA in the cytosol. rxn07684 (EC 1.1.1.35), encoded by NZ_CP016278_1_3775333_3777411 or NZ_CP016278_1_683472_685577. KEGG R07894; MetaNetX MNXR111477.
- NAD + 3-Hydroxy-OPC4-CoA <=> H+ + NADH + 3-Oxo-OPC4-CoA in the cytosol. rxn07688 (EC 1.1.1.35), encoded by NZ_CP016278_1_3775333_3777411 or NZ_CP016278_1_683472_685577. KEGG R07898; MetaNetX MNXR111481.
- NAD + 3-Hydroxy-5-methylhex-4-enoyl-CoA <=> H+ + NADH + 5-Methyl-3-oxo-4-hexenoyl-CoA in the cytosol. 3-hydroxy-5-methylhex-4-enoyl-CoA:NAD+ oxidoreductase (EC 1.1.1.35), encoded by NZ_CP016278_1_3775333_3777411 or NZ_CP016278_1_683472_685577. KEGG R08094; MetaNetX MNXR111673.
- NAD + (S)-3-Hydroxyoctadecanoyl-CoA => H+ + NADH + 3-Oxostearoyl-CoA in the cytosol. 3-hydroxyacyl-CoA dehydrogenase (3-oxooctadecanoyl-CoA) (EC 1.1.1.35), encoded by NZ_CP016278_1_3775333_3777411 or NZ_CP016278_1_683472_685577.
- NAD + (2R)-3-hydroxy-2-methylpropanoate <=> H+ + NADH + (2S)-2-methyl-3-oxopropanoate in the cytosol. 3-Hydroxy-2-methylpropanoate:NAD+ oxidoreductase (EC 1.1.1.35), encoded by NZ_CP016278_1_3775333_3777411 or NZ_CP016278_1_683472_685577 or NZ_CP016278_1_1116333_1117208.

Genes: NZ_CP016278_1_1199726_1200907, NZ_CP016278_1_1257000_1255831, NZ_CP016278_1_2636002_2634809, NZ_CP016278_1_3091537_3090332, NZ_CP016278_1_3112547_3111384, NZ_CP016278_1_3206280_3207449, NZ_CP016278_1_3730617_3731780, NZ_CP016278_1_3777578_3778768, NZ_CP016278_1_3934413_3935609, NZ_CP016278_1_685629_686795, NZ_CP016278_1_824498_825670, NZ_CP016278_1_2264237_2265577, NZ_CP016278_1_1199735_1200904, NZ_CP016278_1_1166246_1165617, NZ_CP016278_1_3933684_3934307, NZ_CP016278_1_1166960_1165629, NZ_CP016278_1_3775333_3777411, NZ_CP016278_1_683472_685577, NZ_CP016278_1_2350828_2349602, NZ_CP016278_1_1116333_1117208, NZ_CP016278_1_1114588_1115733, NZ_CP016278_1_3084849_3083740, NZ_CP016278_1_3114427_3115554, NZ_CP016278_1_3726821_3728005, NZ_CP016278_1_3732605_3733732, NZ_CP016278_1_375256_374084